One subsystem of AGORA2 Enterococcus faecalis TX1341, a genome-scale metabolic model of Enterococcus faecalis TX1341, version 2.01: 19 reactions and 29 genes.

reaction | equation | compartment | EC | gene rule | PMID
Methyltransferase | 5 Methyltetrahydropteroyltri L glutamate + S-Adenosyl-L-homocysteine + H+ <=> S-Adenosyl-L-methionine + Tetrahydropteroyltri L glutamate | cytosol | 2.1.1.- | WP_002366087.1 | -
S-adenosyl-L-methionine:S-adenosyl-L-methionine 3-amino-3-carboxypropyltransferase | 3 S-Adenosyl-L-methionine <=> 3 5-Methylthioadenosine + 4 H+ + Nicotianamine | cytosol | - | HMPREF9517_RS05775 | -
Adenosylhomocysteinase | S-Adenosyl-L-homocysteine + H2O <=> Adenosine + L-homocysteine | cytosol | 3.3.1.1 | WP_002360970.1 or HMPREF9517_RS14170 | -
Cystathionine Beta-Synthase | L-homocysteine + L-serine => L-cystathionine + H2O | cytosol | 4.2.1.22 | 749514.3.1447_8.peg or 749514.3.427_5.peg | -
Cystathionine G-Lyase | L-cystathionine + H2O => 2-Oxobutanoate + L-cysteine + Ammonium | cytosol | 4.4.1.1 | HMPREF9517_RS11035 | -
O-succinylhomoserine lyase (elimination), reversible | H2O + O-Succinyl-L-homoserine <=> 2-Oxobutanoate + H+ + Ammonium + Succinate | cytosol | 4.2.99.9 | WP_002410684.1 or WP_033658715.1 | -
O-succinylhomoserine lyase reversible | L-cysteine + O-Succinyl-L-homoserine <=> L-cystathionine + H+ + Succinate | cytosol | 4.2.99.9 | WP_002410684.1 or WP_033658715.1 | -
cystathionine b-lyase | L-cystathionine + H2O => L-homocysteine + Ammonium + Pyruvate | cytosol | 4.4.1.8 | 749514.3.117_18.peg | -
3-sulfolactate bisulfite-lyase | 3-Sulfolactate <=> H+ + Pyruvate + Sulfite | cytosol | - | WP_002358003.1 or HMPREF9517_RS08500 | -
cysteine synthase (Thiosulfate) | O-Acetyl-L-serine + Reduced thioredoxin + thiosulfate(2-) <=> Acetate + L-cysteine + H+ + Sulfite + Oxidized thioredoxin | cytosol | 2.5.1.47 | HMPREF9517_RS05775 | -
Cysteine Desulfhydrase | L-cysteine + H2O => Hydrogen sulfide + Ammonium + Pyruvate | cytosol | 4.4.1.1 | HMPREF9517_RS11035 or (HMPREF9517_RS04125 or HMPREF9517_RS14960) | -
cysteine synthase | O-Acetyl-L-serine + Hydrogen sulfide => Acetate + L-cysteine + H+ | cytosol | 2.5.1.47 | 749514.3.1447_8.peg or 749514.3.427_5.peg | -
L-methionine-S-oxide reductase, reversible | L-Methionine Sulfoxide + Reduced thioredoxin <=> H2O + L-methionine + Oxidized thioredoxin | cytosol | 1.8.4.13, 1.8.4.14 | HMPREF9517_RS05325 | -
Methionine Adenosyltransferase | ATP + H2O + L-methionine => S-Adenosyl-L-methionine + phosphate + Diphosphate | cytosol | 2.5.1.6 | HMPREF9517_RS15225 | -
S-adenosylhomocysteine nucleosidase reversible | S-Adenosyl-L-homocysteine + H2O <=> Adenine + S-Ribosyl-L-homocysteine | cytosol | 3.2.2.9 | HMPREF9517_RS06520 and HMPREF9517_RS06520 | -
S-ribosylhomocysteine cleavage enzyme | S-Ribosyl-L-homocysteine => 4,5-dihydroxy-2,3-pentanedione + L-homocysteine | cytosol | 4.4.1.21 | HMPREF9517_RS17330 or WP_002357960.1 | -
3-Mercaptolactate:NAD+ Oxidoreductase | 3-Mercaptolactate + NAD+ <=> H+ + 3-mercaptopyruvate + NADH | cytosol | 1.1.1.27 | HMPREF9517_RS09705 or HMPREF9517_RS15920 or WP_002358635.1 or WP_002356251.1 | -
Serine acetyltransferase (EC 2.3.1.30) | Acetyl-CoA + L-serine => O-Acetyl-L-serine + CoA | cytosol | 2.3.1.30 | 749514.3.1052_1.peg or 749514.3.958_3.peg | -
L-Serine Ammonia-Lyase Ec:4.3.1.17 | L-serine => Ammonium + Pyruvate | cytosol | 4.3.1.17 | (HMPREF9517_RS06630 or HMPREF9517_RS09180) and (HMPREF9517_RS09185 or HMPREF9517_RS06635) | -

Genes: WP_002366087.1, WP_002360970.1, HMPREF9517_RS14170, HMPREF9517_RS06520, HMPREF9517_RS05775, HMPREF9517_RS11035, HMPREF9517_RS04125, HMPREF9517_RS14960, 749514.3.1447_8.peg, 749514.3.427_5.peg, 749514.3.117_18.peg, HMPREF9517_RS09705, HMPREF9517_RS15920, WP_002358635.1, WP_002356251.1, HMPREF9517_RS15225, HMPREF9517_RS05325, HMPREF9517_RS17330, WP_002357960.1, 749514.3.1052_1.peg, 749514.3.958_3.peg, WP_002410684.1, WP_033658715.1, WP_002358003.1, HMPREF9517_RS08500, HMPREF9517_RS06630, HMPREF9517_RS09180, HMPREF9517_RS09185, HMPREF9517_RS06635

Subsystem: Methionine and cysteine metabolism